# Biosynthesis of siderophore group nonribosomal peptides - Acinetobacter baumannii TYTH-1
KEGG pathway abh01053
Organism: Acinetobacter baumannii TYTH-1 (Prokaryotes > Bacteria > other Gammaproteobacteria > Acinetobacter)
Derived from the reference map by orthology, which does not show that the pathway is active here.
Class: Metabolism > Metabolism of terpenoids and polyketides

Reactions:
* Chorismate <=> Isochorismate (R01717, EC 5.4.4.2). Catalysed by isochorismate synthase: M3Q_2837.
* Isochorismate => (2S,3S)-2,3-Dihydro-2,3-dihydroxybenzoate. Isochorismate + H2O <=> (2S,3S)-2,3-Dihydro-2,3-dihydroxybenzoate + Pyruvate (R03037, EC 3.3.2.1). Catalysed by bifunctional isochorismate lyase / aryl carrier protein: M3Q_2144, M3Q_2844.
* (2S,3S)-2,3-Dihydro-2,3-dihydroxybenzoate => 2,3-Dihydroxybenzoate. (2S,3S)-2,3-Dihydro-2,3-dihydroxybenzoate + NAD+ <=> 2,3-Dihydroxybenzoate + NADH + H+ (R01505, EC 1.3.1.28). Catalysed by 2,3-dihydro-2,3-dihydroxybenzoate dehydrogenase: M3Q_2143.
* 2,3-Dihydroxybenzoate => Enterochelin. 6 ATP + 3 2,3-Dihydroxybenzoate + 3 L-Serine <=> Enterochelin + 6 AMP + 6 Diphosphate (R07644, EC 6.3.2.14). Catalysed by bifunctional isochorismate lyase / aryl carrier protein: M3Q_2144, M3Q_2844; enterobactin synthetase component D / holo-[acyl-carrier protein] synthase: M3Q_2838; 2,3-dihydroxybenzoate---[aryl-carrier protein] ligase: M3Q_2845.
